One subsystem of iYL1228 (SophiaSantos/DesignOptimizationMicrobialCommunities), a genome-scale metabolic model of Klebsiella pneumoniae subsp. pneumoniae MGH 78578: 6 reactions and 4 genes.

1. nitric oxide dioxygenase, EC 1.14.12.17
   2 Nitric oxide + Nicotinamide adenine dinucleotide phosphate - reduced + 2 O2 => Nicotinamide adenine dinucleotide phosphate + H+ + 2 Nitrate  (cytoplasm)
   Genes: KPN_02877

2. nitric oxide dioxygenase, EC 1.14.12.17
   2 Nitric oxide + Nicotinamide adenine dinucleotide - reduced + 2 O2 => H+ + Nicotinamide adenine dinucleotide + 2 Nitrate  (cytoplasm)
   Genes: KPN_02877

3. NADH:flavorubredoxin oxidoreductase, EC 1.7.1.14
   H+ + 2 Nitric oxide + Nicotinamide adenine dinucleotide - reduced => Nicotinamide adenine dinucleotide + H2O + Nitrous oxide  (cytoplasm)
   Genes: KPN_03045 and KPN_03046

4. Phenethylamine oxidase, EC 1.4.3.21, 1.4.3.22, 1.4.3.4
   O2 + H2O + Phenethylamine => Ammonium + Hydrogen peroxide + Phenylacetaldehyde  (periplasm)
   Genes: KPN_01467

5. 4-(2-Aminoethyl)-1,2-benzenediol:oxygen oxidoreductase(deaminating)(flavin-containing), EC 1.4.3.21, 1.4.3.4, 1.4.9.2
   Dopamine + O2 + H2O => Ammonium + 3,4-Dihydroxyphenylacetaldehyde + Hydrogen peroxide  (periplasm)
   Genes: KPN_01467

6. Tyramine:oxygen oxidoreductase(deaminating)(flavin-containing) (periplasm), EC 1.4.3.21, 1.4.3.22, 1.4.3.4
   Tyramine + O2 + H2O => Ammonium + 4-Hydroxyphenylacetaldehyde + Hydrogen peroxide  (periplasm)
   Genes: KPN_01467

Subsystem: Nitrogen Metabolism